One subsystem of 1852362.3 (emmamglass/ProbioticsAndWomensHealth), a genome-scale metabolic model of Bacteroides ihuae: 6 reactions and 30 genes.
The model file names no subsystems; reactions are grouped by the subsystem or pathway that their identifiers have in BiGG, VMH, KEGG or MetaCyc, so a group may be only a fragment of its pathway.
Gene identifiers with a prefix, such as est:DN752_14270, appear to be sequence matches in KEGG and can belong to other species.

1. R06099, EC 3.2.1.23
   LacCer + H2O <=> alpha-D-Galactose + Glucocerebroside  (cytosol)
   Genes: est:DN752_14270 or pmuc:ING2E5A_1207 or bxy:BXY_04110 or ttf:THTE_2820 or dys:G7050_14005 or marf:CJ739_524 or fcm:BIW12_10455 or fmg:HYN48_03960 or psn:Pedsa_3402 or alus:STSP2_02529 or bcel:BcellWH2_02728 or bcel:BcellWH2_00379 or vbh:CMV30_05015 or bxy:BXY_03840 or coc:Coch_1011 or tep:TepRe1_0750 or bcel:BcellWH2_04483 or lrs:PX52LOC_03356 or pgm:PGRAT_12305 or mgot:MgSA37_02225 or sbh:SBI_02640 or ppn:Palpr_0075

2. D-galactosyl-N-acylsphingosine galactohydrolase, EC 3.2.1.46
   Cerebroside + H2O <=> Ceramide + alpha-D-Galactose  (cytosol)
   Genes: wfu:AXE80_06115

3. D-Glucosyl-N-acylsphingosine glucohydrolase, EC 3.2.1.45
   H2O + Glucocerebroside <=> Ceramide + ALPHA-D-GLUCOSE  (cytosol)
   Genes: psac:PSM36_0634 or moy:CVS54_03474 or kos:KORDIASMS9_02234

4. N-Acylsphingosine amidohydrolase, EC 3.5.1.23
   H2O + Ceramide <=> Sphingoid + Fatty acid  (cytosol)
   Genes: chk:D4L85_32730

5. Digalactosylceramide galactohydrolase, EC 3.2.1.22
   Digalactosylceramide + H2O <=> beta D-Galactose + Cerebroside  (cytosol)
   Genes: ppn:Palpr_1630 or ppn:Palpr_1626

6. Acylneuraminyl hydrolase, EC 3.2.1.18
   5-acetamido-3,5-dideoxy-D-glycero-beta-D-galacto-non-2-ulopyranosonate + Cerebroside <=> GM4 + H2O  (cytosol)
   Genes: erm:EYR00_12930

Genes: est:DN752_14270, pmuc:ING2E5A_1207, bxy:BXY_04110, ttf:THTE_2820, dys:G7050_14005, marf:CJ739_524, fcm:BIW12_10455, fmg:HYN48_03960, psn:Pedsa_3402, alus:STSP2_02529, bcel:BcellWH2_02728, bcel:BcellWH2_00379, vbh:CMV30_05015, bxy:BXY_03840, coc:Coch_1011, tep:TepRe1_0750, bcel:BcellWH2_04483, lrs:PX52LOC_03356, pgm:PGRAT_12305, mgot:MgSA37_02225, sbh:SBI_02640, ppn:Palpr_0075, wfu:AXE80_06115, psac:PSM36_0634, moy:CVS54_03474, kos:KORDIASMS9_02234, erm:EYR00_12930, chk:D4L85_32730, ppn:Palpr_1630, ppn:Palpr_1626

Subsystem: Sphingolipid metabolism